Taurine and hypotaurine metabolism - Francisella tularensis subsp. holarctica VT68
KEGG pathway ftv00430
Organism: Francisella tularensis subsp. holarctica VT68 (Prokaryotes > Bacteria > other Gammaproteobacteria > Francisella)
Genes are placed on KEGG's reference pathway by orthology. The organism may not use every step.
Class: Metabolism > Metabolism of other amino acids

Phosphate acetyltransferase-acetate kinase pathway, acetyl-CoA => acetate (module M00579, complete in this genome)
1. Acetyl-CoA <=> Acetyl phosphate. Acetyl-CoA + Orthophosphate <=> CoA + Acetyl phosphate (R00230, EC 2.3.1.8). Catalysed by phosphate acetyltransferase: pta (CH67_267).
2. Acetyl phosphate <=> Acetate. ATP + Acetate <=> ADP + Acetyl phosphate (R00315, EC 2.7.2.1). Catalysed by acetate kinase: ackA (CH67_266).

Further reactions
* L-Cysteate => Taurine. L-Cysteate <=> Taurine + CO2 (R01682, EC 4.1.1.15). Catalysed by glutamate decarboxylase: CH67_133.
* Taurine => 5-L-Glutamyl-taurine. (5-L-Glutamyl)-peptide + Taurine <=> Peptide + 5-L-Glutamyl-taurine (R01687, EC 2.3.2.2). Catalysed by gamma-glutamyltranspeptidase / glutathione hydrolase: ggt (CH67_1095).
* 3-Sulfino-L-alanine => Hypotaurine. 3-Sulfino-L-alanine <=> Hypotaurine + CO2 (R02466, EC 4.1.1.15). Catalysed by glutamate decarboxylase: CH67_133.

Modules complete in this genome
* Phosphate acetyltransferase-acetate kinase pathway, acetyl-CoA => acetate (M00579)
